One subsystem of 1759399.3 (emmamglass/Bacterial_Pathogens_GENRE_Database), a genome-scale metabolic model of Streptococcus sp. A12: 12 reactions and 17 genes.
The model file names no subsystems; reactions are grouped by the subsystem or pathway that their identifiers have in BiGG, VMH, KEGG or MetaCyc, so a group may be only a fragment of its pathway.
Gene identifiers with a prefix, such as btk:BT9727_1808, appear to be sequence matches in KEGG and can belong to other species.

reaction | equation | compartment | EC | gene rule | PMID
Chitin Amidohydrolase | Chitin + H2O <-> Acetate + Chitosan + H+ | cytosol | 3.5.1.41 | btk:BT9727_1808 | -
N-Acetyl-D-glucosamine-6-phosphate amidohydrolase | N-Acetyl-D-glucosamine 6-phosphate + H2O <-> D-Glucosamine phosphate + Acetate | cytosol | 3.5.1.25 | stra:ATM98_08965 | -
Phosphoglucosamine Mutase | D-Glucosamine phosphate <-> D-Glucosamine1-phosphate | cytosol | 5.4.2.10 | stra:ATM98_01255 | -
Glucosamine-1-Phosphate N-Acetyltransferase | Acetyl-CoA + D-Glucosamine1-phosphate -> CoA + H+ + N-Acetyl-D-glucosamine1-phosphate | cytosol | 2.3.1.157 | stra:ATM98_00770 | -
Udp-N-Acetylglucosamine Diphosphorylase | N-Acetyl-D-glucosamine1-phosphate + UTP <-> PPi + UDP-N-acetylglucosamine | cytosol | 2.7.7.23 | stra:ATM98_00770 | -
Phosphoenolpyruvate:Udp-N-Acetyl-D-Glucosamine 1-Carboxyvinyl-Transferase | UDP-N-acetylglucosamine + Phosphoenolpyruvate -> UDP-N-acetylglucosamine enolpyruvate + Phosphate | cytosol | 2.5.1.7 | stra:ATM98_03290 or stra:ATM98_01180 | -
UDP-N-acetylmuramate:NADP+ oxidoreductase | NADP + UDP-MurNAc <-> UDP-N-acetylglucosamine enolpyruvate + NADPH + H+ | cytosol | 1.1.1.158, 1.3.1.98 | stra:ATM98_03510 | -
UDP-N-acetylmuramate:NADP+ oxidoreductase | UDP-MurNAc + NAD <-> NADH + H+ + UDP-N-acetylglucosamine enolpyruvate | cytosol | 1.1.1.158, 1.3.1.98 | stra:ATM98_03510 | -
D-Glucosamine-6-Phosphate Aminohydrolase (Ketol Isomerizing) | H2O + D-Glucosamine phosphate <-> NH3 + 6-O-phosphonato-beta-D-fructofuranose | cytosol | 3.5.99.6 | stra:ATM98_01020 | -
chitobiose N-acetylglucosaminohydrolase | Chitobiose + H2O <-> 2 N-Acetyl-beta-D-glucosamine | cytosol | 3.2.1.52 | sgw:D7D53_08765 or koa:H3L93_07785 or stra:ATM98_08375 or stra:ATM98_07875 or fbe:FF125_09250 or rmr:Rmar_0925 or sgw:D7D53_00670 | -
N-Acetylneuraminate pyruvate-lyase (N-acetyl-D-mannosamine-forming) | 5-acetamido-3,5-dideoxy-D-glycero-beta-D-galacto-non-2-ulopyranosonate <-> N-Acetyl-D-mannosamine + Pyruvate | cytosol | 4.1.3.3 | stra:ATM98_07350 | -
N-Acetyl-D-glucosamine 6-phosphate 2-epimerase | N-Acetyl-D-glucosamine 6-phosphate <-> N-Acetylmannosamine 6-phosphate | cytosol | 5.1.3.9 | stra:ATM98_07320 | -

Subsystem: Amino sugar and nucleotide sugar metabolism